AAA027L06Balanced (celawson87/reverseEcology): Threonine and Homoserine Biosynthesis|Methionine Biosynthesis
Organism: an organism or community that the file does not name
3 reactions and 2 genes.

1. L-Homoserine:NADP+ oxidoreductase (rxn01302), EC 1.1.1.3
   NADP + L-Homoserine <-> H+ + NADPH + L-Aspartate4-semialdehyde  (cytoplasm)
   Genes: kb|g.236160.CDS.925

2. L-Homoserine:NAD+ oxidoreductase (rxn01301), EC 1.1.1.3
   NAD + L-Homoserine <-> H+ + NADH + L-Aspartate4-semialdehyde  (cytoplasm)
   Genes: kb|g.236160.CDS.925

3. ATP:L-homoserine O-phosphotransferase (rxn01300), EC 2.7.1.39
   ATP + L-Homoserine <-> ADP + O-Phospho-L-homoserine  (cytoplasm)
   Genes: kb|g.236160.CDS.923

Genes: kb|g.236160.CDS.925, kb|g.236160.CDS.923